Cholesterol metabolism in Escherichia coli FRIK1999
Subsystem of AGORA2 Escherichia coli FRIK1999, a genome-scale metabolic model of Escherichia coli FRIK1999, version 2.01. It holds 5 reactions and 6 genes.

- Dimethylallyl diphosphate + Isopentenyl diphosphate → Geranyl diphosphate + Diphosphate in the cytosol. Dimethylallyltranstransferase (EC 2.5.1.1), encoded by (WP_000347215.1 or BF05_RS22160) and unknown gene and (BF05_RS06055 or WP_001047341.1) and unknown gene.
- Geranyl diphosphate + Isopentenyl diphosphate → Farnesyl diphosphate + Diphosphate in the cytosol. Geranyltranstransferase (EC 2.5.1.10), encoded by ((BF05_RS22160 or WP_000347215.1) and unknown gene and (WP_001047341.1 or BF05_RS06055) and unknown gene) or (BF05_RS22160 or WP_000347215.1).
- Farnesyl diphosphate + Isopentenyl diphosphate → 2-trans,6-trans,10-trans-geranylgeranyl diphosphate(3-) + Diphosphate in the cytosol. Farnesyltranstransferase (EC 2.5.1.29), encoded by WP_001047341.1 or BF05_RS06055.
- Farnesyl diphosphate + Isopentenyl diphosphate → Diphosphate + trans,trans,cis-Geranylgeranyl diphosphate in the cytosol. Farnesyltranstransferase (Trans, Trans, Cis-Geranylgeranyl Diphosphate-Generating) (EC 2.5.1.-), encoded by BF05_RS23975.
- proton + Nicotinamide adenine dinucleotide - reduced + O2 + squalene → (S)-2,3-epoxysqualene + Water + Nicotinamide adenine dinucleotide in the cytosol. Squalene epoxidase (nad[c]), encoded by WP_000649827.1.

Genes: WP_000347215.1, BF05_RS22160, BF05_RS06055, WP_001047341.1, BF05_RS23975, WP_000649827.1